One subsystem of Photobacterium_profundum_SS9_SEED_model (yw595/SEED), a genome-scale metabolic model of Photobacterium profundum SS9: 3 reactions and 1 gene.

1. L-Glutamate 5-semialdehyde:NAD+ oxidoreductase, EC 1.5.1.12
   H2O + NAD + L-Glutamate5-semialdehyde <=> NADH + L-Glutamate + 2 H+  (cytosol)
   Genes: peg.2131

2. Proline dehydrogenase, EC 1.5.99.8
   FAD + L-Proline <=> FADH2 + 1-Pyrroline-5-carboxylate  (cytosol)
   Genes: peg.2131

3. trans-4-Hydroxy-L-proline:NAD+ oxidoreductase, EC 1.5.1.12
   FAD + trans-4-Hydroxy-L-proline <=> FADH2 + 3-Hydroxy-L-1-pyrroline-5-carboxylate  (cytosol)
   Genes: peg.2131

Subsystem: Proline, 4-hydroxyproline uptake and utilization